Caulobacter crescentus CB15 (ModelSEED/ProjectNotebooks), a genome-scale metabolic model of Caulobacter vibrioides CB15: subsystems with one or two reactions
The model file names no subsystems; reactions are grouped by the subsystem or pathway that their identifiers have in BiGG, VMH, KEGG or MetaCyc, so a group may be only a fragment of its pathway.

1. L-Aspartate-4-semialdehyde hydro-lyase (adding pyruvate and, EC 4.2.1.52
   Pyruvate + L-Aspartate4-semialdehyde → Dihydrodipicolinate + 2 H2O + H+  (cytosol)
   Genes: peg_1190
Subsystem: L-lysine biosynthesis I

1. D-Fructose-1,6-bisphosphate D-glyceraldehyde-3-phosphate-lyase, EC 4.1.2.13
   D-fructose-1,6-bisphosphate ⇌ Glyceraldehyde3-phosphate + Glycerone-phosphate  (cytosol)
   Genes: peg_3224
2. D-Fructose-1,6-bisphosphate 1-phosphohydrolase, EC 3.1.3.11
   H2O + D-fructose-1,6-bisphosphate → Phosphate + H+ + D-fructose-6-phosphate  (cytosol)
   Genes: peg_1378 and peg_1377
Subsystem: Methane metabolism

1. D-Fructose 6-phosphate:D-glyceraldehyde-3-phosphate glycolaldehyde, EC 2.2.1.1
   Glyceraldehyde3-phosphate + D-fructose-6-phosphate ⇌ D-Xylulose5-phosphate + D-Erythrose4-phosphate  (cytosol)
   Genes: peg_3594
2. Sedoheptulose 1,7-bisphosphate D-glyceraldehyde-3-phosphate-lyase, EC 4.1.2.-, 4.1.2.13
   Sedoheptulose 1,7-bisphosphate ⇌ D-Erythrose4-phosphate + Glycerone-phosphate  (cytosol)
   Genes: peg_3224
Subsystem: Carbon fixation in photosynthetic organisms

1. 2-Aminoadipate 6-semialdehyde, EC 1.4.1.18
   2-Aminoadipate 6-semialdehyde → H2O + H+ + delta1-Piperideine-6-L-carboxylate  (cytosol)
   Genes: none (spontaneous)
Subsystem: Tropane, piperidine and pyridine alkaloid biosynthesis

1. Farnesyl diphosphate:Isopentenyl diphosphate farnesyl transferase, EC 2.5.1.-
   Farnesyldiphosphate + Isopentenyldiphosphate → PPi + trans,trans,cis-Geranylgeranyl diphosphate  (cytosol)
   Genes: peg_1906
Subsystem: rubber biosynthesis

1. molybdate transport via ABC system, EC 3.6.3.29, 3.A.1.8.-
   ATP [cytosol] + H2O [cytosol] + Molybdate [extracellular space] → Molybdate [cytosol] + Phosphate [cytosol] + ADP [cytosol] + H+ [cytosol]
   Genes: peg_327 and peg_328
Subsystem: molybdenum cofactor biosynthesis

1. UDP-N-acetyl-D-mannosamine:N-acetyl-beta-D-, EC 2.4.1.187
   Undecaprenyl diphospho N-acetyl-glucosamine + UDP-N-acetyl-D-mannosamine ⇌ N-Acetyl-beta-D-mannosaminyl-1,4-N-acetyl-D- glucosaminyldiphosphoundecaprenol + UDP  (cytosol)
   Genes: peg_94
Subsystem: poly(ribitol phosphate) wall teichoic acid biosynthesis I (B. subtilis)

1. (5-Glutamyl)-peptide:amino-acid 5-glutamyltransferase, EC 2.3.2.2
   L-Glutamate + L-3-Cyanoalanine ⇌ H2O + gamma-Glutamyl-beta-cyanoalanine  (cytosol)
   Genes: peg_980 or peg_530 or peg_103
Subsystem: Cyanoamino acid metabolism

1. heptosyltransferase I (LPS core synthesis), EC 2.4.-.-
   kdo2-lipid a + ADP-L-glycero-D-manno-heptose ⇌ ADP + heptosyl-kdo2-lipidA  (cytosol)
   Genes: INITIAL
2. heptosyltransferase II (LPS core synthesis), EC 2.-.-.-
   ADP-L-glycero-D-manno-heptose + heptosyl-kdo2-lipidA ⇌ ADP + heptosyl-heptosyl-kdo2-lipidA  (cytosol)
   Genes: peg_385 or peg_1047 or peg_3281
Subsystem: Lipid A-core biosynthesis (E. coli K-12)

1. 4-Nitrophenyl phosphate phosphohydrolase, EC 3.1.3.1, 3.1.3.2, 3.1.3.41
   4-Nitrophenyl phosphate + H2O → Phosphate + H+ + PNP  (cytosol)
   Genes: peg_2444
Subsystem: Aminobenzoate degradation

1. D-Glyceraldehyde:NAD+ oxidoreductase, EC 1.2.1.3
   D-Glyceraldehyde + NAD + H2O ⇌ NADH + 2 H+ + Glycerate  (cytosol)
   Genes: peg_418 or peg_1836
2. ATP:glycerol 3-phosphotransferase, EC 2.7.1.30
   ATP + Glycerol ⇌ Glycerol-3-phosphate + ADP  (cytosol)
   Genes: peg_1217
Subsystem: Glycerolipid metabolism

1. GGTT, EC 2.5.1.81
   Geranylgeranyl diphosphate + Isopentenyldiphosphate → PPi + pendp  (cytosol)
   Genes: peg_2052 or peg_2096
Subsystem: ophiobolin F biosynthesis

1. 2-Methylpropanoyl-CoA:(acceptor) 2,3-oxidoreductase, EC 1.3.8.-
   FAD + Isobutyryl-CoA ⇌ FADH2 + Methacrylyl-CoA  (cytosol)
   Genes: peg_1343
Subsystem: L-valine degradation I

1. dihydoorotic acid dehydrogenase (quinone8), EC 1.3.3.1, 1.3.5.2
   Ubiquinone-8 + S-Dihydroorotate → Ubiquinol-8 + Orotate  (cytosol)
   Genes: peg_527
Subsystem: superpathway of histidine, purine, and pyrimidine biosynthesis

1. D-Glucose-6-phosphate:NADP+ 1-oxoreductase, EC 1.1.1.363, 1.1.1.49
   NADP + D-glucose-6-phosphate ⇌ 6-phospho-D-glucono-1-5-lactone + NADPH + H+  (cytosol)
   Genes: peg_2042
Subsystem: pentose phosphate pathway (oxidative branch) I

1. adenosine 3',5'-bisphosphate,sulfite:oxidized-thioredoxin oxidoreductase, EC 1.8.4.8
   3-phosphoadenylylsulfate + trdrd → Sulfite + Adenosine 3-5-bisphosphate + trdox  (cytosol)
   Genes: peg_1117
2. hydrogen-sulfide:NADP+ oxidoreductase, EC 1.8.1.2, 1.8.2.2
   Sulfite + 3 NADPH + 4 H+ → H2S + 3 NADP + 3 H2O  (cytosol)
   Genes: peg_1115
Subsystem: Sulfur metabolism

1. acyl-CoA dehydrogenase (hexanoyl-CoA), EC 1.3.1.44
   NADH + (2E)-Hexenoyl-CoA + H+ → NAD + Hexanoyl-CoA  (cytosol)
   Genes: peg_78 or peg_1304
Subsystem: pyruvate fermentation to hexanol (engineered)

1. succinate dehydrogenase (irreversible), EC 1.3.5.1, 1.3.99.1
   Ubiquinone-8 + Succinate ⇌ Ubiquinol-8 + Fumarate  (cytosol)
   Genes: peg_3500 and peg_3501 and peg_3502 and peg_3503
Subsystem: aerobic respiration I (cytochrome c)

1. Superoxide:superoxide oxidoreductase, EC 1.15.1.1
   2 O2- → H2O2 + O2  (cytosol)
   Genes: peg_3531
Subsystem: superoxide radicals degradation

1. fatty-acid--CoA ligase (octadecanoate), EC 6.2.1.3
   ATP + H+ + ocdca + CoA → PPi + strcoa + AMP  (cytosol)
   Genes: peg_1789 or peg_1314 or peg_3162 or peg_1161 or peg_962
2. fatty-acid--CoA ligase (tetradecanoate), EC 6.2.1.3
   Myristic acid + ATP + H+ + CoA → PPi + Myristoyl-CoA + AMP  (cytosol)
   Genes: peg_1789 or peg_1314 or peg_3162 or peg_1161 or peg_962
Subsystem: long-chain fatty acid activation

1. stearoyl-glycerol-3-phosphate O-acyltransferase, EC 2.3.1.15
   Glycerol-3-phosphate + strcoa → 1-octadecanoyl-sn-glycerol 3-phosphate + CoA  (cytosol)
   Genes: peg_1361 and peg_2429
Subsystem: superpathway of phospholipid biosynthesis I (bacteria)

1. D-Arabinose-5-phosphate ketol-isomerase, EC 5.3.1.13
   D-Arabinose5-phosphate ⇌ D-Ribulose5-phosphate  (cytosol)
   Genes: GAP
Subsystem: superpathway of (Kdo)2-lipid A biosynthesis

1. GTP 7,8-8,9-dihydrolase, EC 3.5.4.16
   H2O + GTP → H+ + 7,8-Dihydroneopterin 3'-triphosphate + Formate  (cytosol)
   Genes: peg_458
Subsystem: superpathway of chorismate metabolism

1. Succinate:(acceptor) oxidoreductase, EC 1.3.99.1
   FAD + Succinate ⇌ FADH2 + Fumarate  (cytosol)
   Genes: peg_3500 and peg_3501 and peg_3502 and peg_3503
Subsystem: Carbon fixation pathways in prokaryotes

1. L-tryptophan:oxygen 2,3-oxidoreductase (decyclizing), EC 1.13.11.11, 1.13.11.52
   O2 + L-Tryptophan → N-Formylkynurenine  (cytosol)
   Genes: peg_2862
2. L-Tryptophan:oxygen 2-oxidoreductase(decarboxylating), EC 1.13.12.3
   O2 + L-Tryptophan → H2O + CO2 + Indole-3-acetamide  (cytosol)
   Genes: peg_1087 or peg_2769
Subsystem: Tryptophan metabolism

1. ATP synthase (four protons for one ATP), EC 3.6.3.14, 7.1.2.2
   Phosphate [cytosol] + ADP [cytosol] + 4 H+ [extracellular space] ⇌ ATP [cytosol] + H2O [cytosol] + 3 H+ [cytosol]
   Genes: peg_3421 and peg_3422 and peg_364 and peg_3423 and peg_3424 and peg_366 and peg_3419 and peg_367 and peg_368
Subsystem: ATP biosynthesis

1. Pyrophosphate phosphohydrolase, EC 3.6.1.1
   PPi + H2O → 2 Phosphate + 2 H+  (cytosol)
   Genes: peg_47
Subsystem: (aminomethyl)phosphonate degradation

1. L-2-amino-3-oxobutanoate decarboxylation (spontaneous)
   H+ + L-2-Amino-acetoacetate → CO2 + Aminoacetone  (cytosol)
   Genes: none (spontaneous)
Subsystem: aminopropanol phosphate biosynthesis II